ammonia assimilation cycle III in an organism or community that the file does not name
Subsystem of C_beijerinckii_791 (DriesClose/Validation-PaRMMoSaHN), a genome-scale metabolic model of an organism or community that the file does not name. It holds 5 reactions and 3 genes.

reaction | equation | compartment | EC | gene rule | PMID
rxn01153_c0: D-Glutamine amidohydrolase | H2O + D-Glutamine -> NH3 + D-Glutamate | cytosol | 3.5.1.38, 3.5.1.2 | HFBJIN_07355 and HFBJIN_26040 | -
rxn31278_c0: glutamine synthetase, putative | NH3 + ATP + Undecaprenyl-diphospho-N-acetylmuramoyl-(N-acetylglucosamine)-L-alanyl-D-glutamyl-L-lysyl-D-alanyl-D-alanine -> Phosphate + H+ + ADP + Undecaprenyl-diphospho-N-acetylmuramoyl-(N-acetylglucosamine)-L-alanyl-D-glutaminyl-L-lysyl-D-alanyl-D-alanine | cytosol | 6.3.1.2 | HFBJIN_21395 | -
rxn31279_c0: glutamine synthetase, putative | NH3 + ATP + Undecaprenyl-diphospho-N-acetylmuramoyl--N-acetylglucosamine-L-ala-D-glu-meso-2-6-diaminopimeloyl-D-ala-D-ala -> Phosphate + H+ + ADP + Undecaprenyl-diphospho-N-acetylmuramoyl-(N-acetylglucosamine)-L-alanyl-D-glutaminyl-meso-2,6-diaminopimeloyl-D-alanyl-D-alanine | cytosol | 6.3.1.2 | HFBJIN_21395 | -
rxn00187_c0: L-Glutamate:ammonia ligase (ADP-forming) | NH3 + ATP + L-Glutamate -> Phosphate + H+ + ADP + L-Glutamine | cytosol | 6.3.1.2 | HFBJIN_21395 | -
rxn00189_c0: L-Glutamine amidohydrolase | H2O + L-Glutamine -> NH3 + L-Glutamate | cytosol | 3.5.1.38, 3.5.1.2 | HFBJIN_07355 and HFBJIN_26040 | -

Genes: HFBJIN_21395, HFBJIN_07355, HFBJIN_26040